Pathway: Aminobenzoate degradation - Bacillus thuringiensis Bt407
KEGG pathway btg00627
Organism: Bacillus thuringiensis Bt407 (Prokaryotes > Bacteria > Bacilli > Bacillus)
Genes are placed on KEGG's reference pathway by orthology. The organism may not use every step.
Class: Metabolism > Xenobiotics biodegradation and metabolism

## Reactions
* Parathion => Paraoxon. Parathion + [Reduced NADPH---hemoprotein reductase] + Oxygen <=> Paraoxon + [Oxidized NADPH---hemoprotein reductase] + Sulfur + H2O (R05259, EC 1.14.14.1). Catalysed by cytochrome P450 / NADPH-cytochrome P450 reductase: cypD (BTB_c32980).
* Benzamide => Benzoate. Benzamide + H2O <=> Benzoate + Ammonia (R05590, EC 3.5.1.4). Catalysed by amidase: BTB_c19900, gatA2 (BTB_c21270), BTB_c26490.
* 3-Hydroxy-5-oxohexanoate => 3-Hydroxy-5-oxohexanoyl-CoA. 3-Hydroxy-5-oxohexanoate + Acetyl-CoA <=> 3-Hydroxy-5-oxohexanoyl-CoA + Acetate (R07832, EC 2.8.3.8). Catalysed by acetate CoA/acetoacetate CoA-transferase alpha subunit: yodS (BTB_c23280); acetate CoA/acetoacetate CoA-transferase beta subunit: yodR (BTB_c23290).
